One subsystem of Pseudomonas_fluorescens_SBW25_SEED_model (auz107/DS_Lab), a genome-scale metabolic model of Pseudomonas fluorescens: 10 reactions and 11 genes.
The model file names no subsystems; reactions are grouped by the subsystem or pathway that their identifiers have in BiGG, VMH, KEGG or MetaCyc, so a group may be only a fragment of its pathway.

reaction | equation | compartment | EC | gene rule | PMID
S Lactoylglutathione methylglyoxal lyase isomerizing | (R)-S-Lactoylglutathione <-> 2-Oxopropanal + GSH | cytosol_0 | 4.4.1.5 | kb|g.392.peg.2884 | -
L-Malate glyoxylate-lyase (CoA-acetylating) | Acetyl-CoA + H2O + Glyoxalate -> CoA + H+ + L-Malate | cytosol_0 | 2.3.3.9 | kb|g.392.peg.5995 | -
(S)-Malate:NADP+ oxidoreductase(oxaloacetate-decarboxylating) | NADP + L-Malate -> Pyruvate + NADPH + CO2 | cytosol_0 | 4.1.1.3 | kb|g.392.peg.5838 | -
Lactate ferricytochrome c 2 oxidoreductase | D-Lactate + 2 Cytochrome c3+ <-> Pyruvate + 2 Cytochrome c2+ + 2 H+ | cytosol_0 | 1.1.2.5 | kb|g.392.peg.3869 | -
ATP:pyruvate,water phosphotransferase | Pyruvate + H2O + ATP -> Phosphoenolpyruvate + AMP + H+ + Phosphate | cytosol_0 | 2.7.9.2 | kb|g.392.peg.4711 | -
Orthophosphate:oxaloacetate carboxyl-lyase (phosphorylating) | Oxaloacetate + 2 H+ + Phosphate <-> Phosphoenolpyruvate + H2O + CO2 | cytosol_0 | 4.1.1.31 | kb|g.392.peg.614 | -
(S)-Lactate:ferricytochrome-c 2-oxidoreductase | L-Lactate + 2 Cytochrome c3+ <-> Pyruvate + 2 Cytochrome c2+ + 2 H+ | cytosol_0 | 1.1.2.3 | kb|g.392.peg.3945 or kb|g.392.peg.3392 | -
Lactate NAD oxidoreductase | NAD + D-Lactate <-> Pyruvate + NADH + H+ | cytosol_0 | 1.1.1.28 | kb|g.392.peg.3869 | -
(S)-Malate:(acceptor) oxidoreductase | FAD + L-Malate <-> FADH2 + Oxaloacetate | cytosol_0 | 1.1.99.16 | kb|g.392.peg.733 or kb|g.392.peg.973 | -
S-(2-Hydroxyacyl)glutathione hydrolase | (R)-S-Lactoylglutathione + H2O -> D-Lactate + H+ + GSH | cytosol_0 | 3.1.2.6 | kb|g.392.peg.2108 | -

Subsystem: Pyruvate metabolism